Cardiolipin Biosynthesis CL(18:4(6Z,9Z,12Z,15Z)/22:5(4Z,7Z,10Z,13Z,16Z)/18:1(9Z)/18:2(9Z,12Z)) (SMP0661074)

Organism: Rattus norvegicus
Category: Metabolite Pathway / Metabolic

Description:
Cardiolipin (CL) is an important component of the inner mitochondrial membrane where it constitutes about 20% of the total lipid composition. It is essential for the optimal function of numerous enzymes that are involved in mitochondrial energy metabolism (Wikipedia). Cardiolipin biosynthesis occurs mainly in the mitochondria, but there also exists an alternative synthesis route for CDP-diacylglycerol that takes place in the endoplasmic reticulum. This second route may supplement this pathway. All membrane-localized enzymes are coloured dark green in the image. First, dihydroxyacetone phosphate (or glycerone phosphate) from glycolysis is used by the cytosolic enzyme glycerol-3-phosphate dehydrogenase [NAD(+)] to synthesize sn-glycerol 3-phosphate. Second, the mitochondrial outer membrane enzyme glycerol-3-phosphate acyltransferase esterifies an acyl-group to the sn-1 position of sn-glycerol 3-phosphate to form 1-acyl-sn-glycerol 3-phosphate (lysophosphatidic acid or LPA). Third, the enzyme 1-acyl-sn-glycerol-3-phosphate acyltransferase converts LPA into phosphatidic acid (PA or 1,2-diacyl-sn-glycerol 3-phosphate) by esterifying an acyl-group to the sn-2 position of the glycerol backbone. PA is then transferred to the inner mitochondrial membrane to continue cardiolipin synthesis. Fourth, magnesium-dependent phosphatidate cytidylyltransferase catalyzes the conversion of PA into CDP-diacylglycerol. Fifth, CDP-diacylglycerol--glycerol-3-phosphate 3-phosphatidyltransferase synthesizes phosphatidylglycerophosphate (PGP). Sixth, phosphatidylglycerophosphatase and protein-tyrosine phosphatase dephosphorylates PGP to form phosphatidylglycerol (PG). Last, cardiolipin synthase catalyzes the synthesis of cardiolipin by transferring a phosphatidyl group from a second CDP-diacylglycerol to PG. It requires a divalent metal cation cofactor.

References:
PMID 15057822, PMID 22673903, PMID 15489334, PMID 15632090